One subsystem of AGORA2 Actinobacillus pleuropneumoniae serovar 2 str 4226, a genome-scale metabolic model of Actinobacillus pleuropneumoniae serovar 2 str 4226, version 2.01: 3 reactions and 4 genes.

1. Diphosphomevalonate Decarboxylase, Cytosol
   (R)-5-Diphosphomevalonate + ATP -> ADP + Carbon dioxide + Isopentenyl diphosphate + hydrogenphosphate  (cytosol)
   Genes: WP_005600119.1

2. (2E,6E)-farnesyl-diphosphate diphosphate-lyase(alpha-farnesene-forming)
   Farnesyl diphosphate <-> alpha-Farnesene + Diphosphate  (cytosol)
   Genes: APP2_RS03405 or WP_005600980.1

3. Mevalonate Kinase (ATP) Cytosol
   ATP + (R)-mevalonate -> (R)-5-phosphonatomevalonate(3-) + ADP + proton  (cytosol)
   Genes: APP2_RS00675

Genes: WP_005600119.1, APP2_RS03405, WP_005600980.1, APP2_RS00675

Subsystem: Squalene and cholesterol synthesis